EMBL GEMs Clostridium paraputrificum AGR2156: Pyrimidine metabolism
Organism: Clostridium paraputrificum AGR2156
6 reactions and 6 genes.
The model file names no subsystems; reactions are grouped by the subsystem or pathway that their identifiers have in BiGG, VMH, KEGG or MetaCyc, so a group may be only a fragment of its pathway.

- DCMP + H+ + H2O <=> DUMP + Ammonium in the cytosol. DCMP deaminase (EC 3.5.4.12), encoded by G594_RS0102265 or G594_RS18705.
- CTP + H+ + H2O => Ammonium + UTP in the cytosol. DCTP deaminase (EC 3.5.4.13), no gene assigned.
- Cytosine + Alpha-D-Ribose 1-phosphate => Cytidine + Phosphate in the cytosol. Pyrimidine-nucleoside phosphorylase (cytosine) (EC 2.4.2.2), encoded by G594_RS0105785.
- Cytidine + ITP => CMP + H+ + IDP in the cytosol. ITP:cytidine 5'-phosphotransferase (EC 2.7.1.48), encoded by udk.
- H+ + IDP + Phosphoenolpyruvate => ITP + Pyruvate in the cytosol. Pyruvate kinase(5) (EC 2.7.1.40), encoded by G594_RS0100285.
- ITP + Uridine => H+ + IDP + UMP in the cytosol. Uridine kinase (ITP:Uridine) (EC 2.7.1.48), encoded by udk or G594_RS0111850.

Genes: G594_RS0102265, G594_RS18705, udk, G594_RS0100285, G594_RS0105785, G594_RS0111850